Cardiolipin Biosynthesis CL(16:0/18:1(9Z)/18:2(9Z,12Z)/20:2(11Z,14Z)) (SMP0637106)

Organism: Rattus norvegicus
Category: Metabolite Pathway / Metabolic
Propagated by homology from SMP0206232

Summary:
Cardiolipin (CL) is an important component of the inner mitochondrial membrane where it constitutes about 20% of the total lipid composition. It is essential for the optimal function of numerous enzymes that are involved in mitochondrial energy metabolism (Wikipedia). Cardiolipin biosynthesis occurs mainly in the mitochondria, but there also exists an alternative synthesis route for CDP-diacylglycerol that takes place in the endoplasmic reticulum. This second route may supplement this pathway. All membrane-localized enzymes are coloured dark green in the image. First, dihydroxyacetone phosphate (or glycerone phosphate) from glycolysis is used by the cytosolic enzyme glycerol-3-phosphate dehydrogenase [NAD(+)] to synthesize sn-glycerol 3-phosphate. Second, the mitochondrial outer membrane enzyme glycerol-3-phosphate acyltransferase esterifies an acyl-group to the sn-1 position of sn-glycerol 3-phosphate to form 1-acyl-sn-glycerol 3-phosphate (lysophosphatidic acid or LPA). Third, the enzyme 1-acyl-sn-glycerol-3-phosphate acyltransferase converts LPA into phosphatidic acid (PA or 1,2-diacyl-sn-glycerol 3-phosphate) by esterifying an acyl-group to the sn-2 position of the glycerol backbone. PA is then transferred to the inner mitochondrial membrane to continue cardiolipin synthesis. Fourth, magnesium-dependent phosphatidate cytidylyltransferase catalyzes the conversion of PA into CDP-diacylglycerol. Fifth, CDP-diacylglycerol--glycerol-3-phosphate 3-phosphatidyltransferase synthesizes phosphatidylglycerophosphate (PGP). Sixth, phosphatidylglycerophosphatase and protein-tyrosine phosphatase dephosphorylates PGP to form phosphatidylglycerol (PG). Last, cardiolipin synthase catalyzes the synthesis of cardiolipin by transferring a phosphatidyl group from a second CDP-diacylglycerol to PG. It requires a divalent metal cation cofactor.

References:
PMID 15057822, PMID 22673903, PMID 15489334, PMID 15632090